Pathway: Nucleotide excision repair - Mycoplasmoides gallisepticum S6
KEGG pathway mgz03420
Organism: Mycoplasmoides gallisepticum S6 (Prokaryotes > Bacteria > Mycoplasmatota > Mycoplasmoides)
Projected from a reference pathway through KEGG orthologs, so not all of it need apply to this organism.
Class: Genetic Information Processing > Replication and repair

Nucleotide excision repair (NER) is a mechanism to recognize and repair bulky DNA damage caused by compounds, environmental carcinogens, and exposure to UV-light. In humans hereditary defects in the NER pathway are linked to at least three diseases: xeroderma pigmentosum (XP), Cockayne syndrome (CS), and trichothiodystrophy (TTD). The repair of damaged DNA involves at least 30 polypeptides within two different sub-pathways of NER known as transcription-coupled repair (TCR-NER) and global genome repair (GGR-NER). TCR refers to the expedited repair of lesions located in the actively transcribed strand of genes by RNA polymerase II (RNAP II). In GGR-NER the first step of damage recognition involves XPC-hHR23B complex together with XPE complex (in prokaryotes, uvrAB complex). The following steps of GGR-NER and TCR-NER are similar.

Genes
lig (GCW_03920): DNA ligase [K01972; EC 6.5.1.2]
uvrD (GCW_92149): UvrD/REP helicase [K03657; EC 5.6.2.4]
uvrA (GCW_00470): excinuclease ABC subunit A [K03701]
uvrB (GCW_00205): excinuclease ABC subunit B [K03702]
uvrC (GCW_02010): excinuclease ABC subunit C [K03703]
